guanosine deoxyribonucleotides de novo biosynthesis II in an organism or community that the file does not name
Subsystem of 2_gapfilling_blastp (AuReMe/MeneVal), a genome-scale metabolic model of an organism or community that the file does not name. It holds 4 reactions and 7 genes.

- GDP + a reduced thioredoxin -> dGDP + an oxidized thioredoxin + H2O in the cytosol. Ribonucleoside-diphosphate reductase 1, encoded by (c3228) or (c3229) or (c2776) or (c2777) or (c3348).
- dGDP + ATP -> dGTP + ADP in the cytosol. Nucleoside diphosphate kinase, encoded by c3041.
- formate + GTP + H+ -> dGTP + CO2 + H2O in the cytosol. Anaerobic ribonucleoside-triphosphate reductase, encoded by c5337.
- GDP + a reduced NrdH glutaredoxin-like protein -> dGDP + an oxidized NrdH glutaredoxin-like protein + H2O in the cytosol. Ribonucleoside-diphosphate reductase 1, encoded by (c3229) or (c2777) or (c3228) or (c2776) or (c3348).